AGORA2 Bacteroides nov ERR2221375: Cell wall biosynthesis
Organism: Bacteroides nov ERR2221375
29 reactions and 19 genes.

1. glucosamine-1-phosphate N-acetyltransferase (G1PACT), EC 2.3.1.157
   Acetyl-CoA + D-Glucosamine 1-phosphate -> N-Acetyl-D-glucosamine 1-phosphate + Coenzyme A + proton  (cytosol)
   MetaNetX MNXR2417

2. glutamine synthetase (uaaAgld) (GLNSP1), EC 6.3.1.2
   ATP + Ammonium + Undecaprenyl-diphospho-N-acetylmuramoyl-(N-acetylglucosamine)-L-alanyl-D-glutamyl-L-lysyl-D-alanyl-D-alanine -> ADP + proton + hydrogenphosphate + Undecaprenyl-diphospho-N-acetylmuramoyl-(N-acetylglucosamine)-L-alanyl-D-glutaminyl-L-lysyl-D-alanyl-D-alanine  (cytosol)
   Genes: ERR2221375.contigs.RAST.CDS.416
   MetaNetX MNXR83019

3. phosphoglucosamine mutase (PGAMT), EC 5.4.2.10
   D-Glucosamine 1-phosphate <-> D-Glucosamine 6-phosphate  (cytosol)
   Genes: ERR2221375.contigs.RAST.CDS.4406
   MetaNetX MNXR4183

4. DTDP-4-Dehydrorhamnose 3, 5-Epimerase (TDPDRE), EC 5.1.3.13
   dTDP-4-dehydro-6-deoxy-alpha-D-glucose(2-) -> dTDP-4-dehydro-6-deoxy-L-mannose(2-)  (cytosol)
   Genes: ERR2221375.contigs.RAST.CDS.5050 or ERR2221375.contigs.RAST.CDS.466
   MetaNetX MNXR74752

5. myristoyl-lipoteichoic acid synthesis (n=24), linked, N-acetylglucosamine substituted (TECA5S140), EC 2.7.8.-
   Myristoyllipoteichoic acid (n=24), linked, unsubstituted + 24 UDP-N-acetyl-alpha-D-glucosamine(2-) <-> 24 proton + Myristoyllipoteichoic acid (n=24), linked, N-acetyl-D-glucosamine + 24 UDP  (cytosol)
   Genes: ERR2221375.contigs.RAST.CDS.1435 or ERR2221375.contigs.RAST.CDS.458
   MetaNetX MNXR67455

6. palmitoyl-lipoteichoic acid synthesis (n=24), linked, N-acetylglucosamine substituted (TECA5S160), EC 2.7.8.-
   Palmitoyllipoteichoic acid (n=24), linked, unsubstituted + 24 UDP-N-acetyl-alpha-D-glucosamine(2-) <-> 24 proton + Palmitoyllipoteichoic acid (n=24), linked, N-acetyl-D-glucosamine + 24 UDP  (cytosol)
   Genes: ERR2221375.contigs.RAST.CDS.458 or ERR2221375.contigs.RAST.CDS.1435
   MetaNetX MNXR67454

7. stearoyl-lipoteichoic acid synthesis (n=24), linked, N-acetylglucosamine substituted (TECA5S180), EC 2.7.8.-
   Stearoyllipoteichoic acid (n=24), linked, unsubstituted + 24 UDP-N-acetyl-alpha-D-glucosamine(2-) <-> 24 proton + Stearoyllipoteichoic acid (n=24), linked, N-acetyl-D-glucosamine + 24 UDP  (cytosol)
   Genes: ERR2221375.contigs.RAST.CDS.1435 or ERR2221375.contigs.RAST.CDS.458
   MetaNetX MNXR67456

8. anteisopentadecanoyl-lipoteichoic acid synthesis (n=24), linked, N-acetylglucosamine substituted (TECA5SAI15), EC 2.7.8.-
   Anteisopentadecanoyllipoteichoic acid (n=24), linked, unsubstituted + 24 UDP-N-acetyl-alpha-D-glucosamine(2-) <-> Anteisopentadecanoyllipoteichoic acid (n=24), linked, N-acetyl-D-glucosamine + 24 proton + 24 UDP  (cytosol)
   Genes: ERR2221375.contigs.RAST.CDS.458 or ERR2221375.contigs.RAST.CDS.1435
   MetaNetX MNXR67461

9. anteisoheptadecanoyl-lipoteichoic acid synthesis (n=24), linked, N-acetylglucosamine substituted (TECA5SAI17), EC 2.7.8.-
   Anteisoheptadecanoyllipoteichoic acid (n=24), linked, unsubstituted + 24 UDP-N-acetyl-alpha-D-glucosamine(2-) <-> Anteisoheptadecanoyllipoteichoic acid (n=24), linked, N-acetyl-D-glucosamine + 24 proton + 24 UDP  (cytosol)
   Genes: ERR2221375.contigs.RAST.CDS.1435 or ERR2221375.contigs.RAST.CDS.458
   MetaNetX MNXR67458

10. isotetradecanoyl-lipoteichoic acid synthesis (n=24), linked, N-acetylglucosamine substituted (TECA5SI14), EC 2.7.8.-
   Isotetradecanoyllipoteichoic acid (n=24), linked, unsubstituted + 24 UDP-N-acetyl-alpha-D-glucosamine(2-) <-> 24 proton + Isotetradecanoyllipoteichoic acid (n=24), linked, N-acetyl-D-glucosamine + 24 UDP  (cytosol)
   Genes: ERR2221375.contigs.RAST.CDS.458 or ERR2221375.contigs.RAST.CDS.1435
   MetaNetX MNXR67459

11. isopentadecanoyl-lipoteichoic acid synthesis (n=24), linked, N-acetylglucosamine substituted (TECA5SI15), EC 2.7.8.-
   Isopentadecanoyllipoteichoic acid (n=24), linked, unsubstituted + 24 UDP-N-acetyl-alpha-D-glucosamine(2-) <-> 24 proton + Isopentadecanoyllipoteichoic acid (n=24), linked, N-acetyl-D-glucosamine + 24 UDP  (cytosol)
   Genes: ERR2221375.contigs.RAST.CDS.1435 or ERR2221375.contigs.RAST.CDS.458
   MetaNetX MNXR67460

12. isohexadecanoyl-lipoteichoic acid synthesis (n=24), linked, N-acetylglucosamine substituted (TECA5SI16), EC 2.7.8.-
   Isohexadecanoyllipoteichoic acid (n=24), linked, unsubstituted + 24 UDP-N-acetyl-alpha-D-glucosamine(2-) <-> 24 proton + Isohexadecanoyllipoteichoic acid (n=24), linked, N-acetyl-D-glucosamine + 24 UDP  (cytosol)
   Genes: ERR2221375.contigs.RAST.CDS.1435 or ERR2221375.contigs.RAST.CDS.458
   MetaNetX MNXR67462

13. isoheptadecanoyl-lipoteichoic acid synthesis (n=24), linked, N-acetylglucosamine substituted (TECA5SI17), EC 2.7.8.-
   Isoheptadecanoyllipoteichoic acid (n=24), linked, unsubstituted + 24 UDP-N-acetyl-alpha-D-glucosamine(2-) <-> 24 proton + Isoheptadecanoyllipoteichoic acid (n=24), linked, N-acetyl-D-glucosamine + 24 UDP  (cytosol)
   Genes: ERR2221375.contigs.RAST.CDS.1435 or ERR2221375.contigs.RAST.CDS.458
   MetaNetX MNXR67457

14. teichuronic acid n=45 unlinked GalNAc-GlcA repeated (TEICH45)
   45 UDP-N-acetyl-D-galactosamine(2-) + 45 UDP-D-glucuronate <-> 45 proton + teichuronic acid (GlcA + GalNac, 45 repeating unit) + 45 UDP + 45 UMP  (cytosol)
   Genes: ERR2221375.contigs.RAST.CDS.1506 and ERR2221375.contigs.RAST.CDS.2468 and unknown genes
   MetaNetX MNXR67395

15. UDP-N-acetylenolpyruvoylglucosamine reductase (UAPGR), EC 1.1.1.158
   proton + Nicotinamide adenine dinucleotide phosphate - reduced + UDP-N-acetyl-3-O-(1-carboxyvinyl)-D-glucosamine -> Nicotinamide adenine dinucleotide phosphate + UDP-N-acetylmuramate  (cytosol)
   Genes: ERR2221375.contigs.RAST.CDS.3808
   MetaNetX MNXR55988

16. UDP-N-acetylmuramoyl-L-alanine synthetase (UAMAS), EC 6.3.2.8
   L-alanine + ATP + UDP-N-acetylmuramate -> ADP + proton + hydrogenphosphate + UDP-N-acetylmuramoyl-L-alanine  (cytosol)
   Genes: ERR2221375.contigs.RAST.CDS.1599
   MetaNetX MNXR55986

17. UDP-N-acetylmuramoyl-L-alanyl-D-glutamate synthetase (UAMAGS), EC 6.3.2.9
   ATP + D-Glutamate + UDP-N-acetylmuramoyl-L-alanine -> ADP + proton + hydrogenphosphate + UDP-N-acetylmuramoyl-L-alanyl-D-glutamate  (cytosol)
   Genes: ERR2221375.contigs.RAST.CDS.1602
   MetaNetX MNXR5205

18. UDP-N-acetylmuramoyl-L-alanyl-D-glutamyl-meso-2,6-diaminopimelate synthetase (UAAGDS), EC 6.3.2.13
   meso-2,6-Diaminoheptanedioate + ATP + UDP-N-acetylmuramoyl-L-alanyl-D-glutamate -> ADP + proton + hydrogenphosphate + UDP-N-acetylmuramoyl-L-alanyl-D-gamma-glutamyl-meso-2,6-diaminopimelate  (cytosol)
   Genes: ERR2221375.contigs.RAST.CDS.1604
   MetaNetX MNXR5186

19. UDP-N-acetylmuramoyl-L-alanyl-D-glutamyl-meso-2,6-diaminopimeloyl-D-alanyl-D-alanine synthetase (UGMDDS), EC 6.3.2.15
   D-Alanyl-D-alanine + ATP + UDP-N-acetylmuramoyl-L-alanyl-D-gamma-glutamyl-meso-2,6-diaminopimelate -> ADP + proton + hydrogenphosphate + UDP-N-acetylmuramoyl-L-alanyl-D-glutamyl-meso-2,6-diaminopimeloyl-D-alanyl-D-alanine  (cytosol)
   MetaNetX MNXR5251

20. phospho-N-acetylmuramoyl-pentapeptide-transferase (meso-2,6-diaminopimelate) (PAPPT3), EC 2.7.8.13
   Undecaprenyl phosphate + UDP-N-acetylmuramoyl-L-alanyl-D-glutamyl-meso-2,6-diaminopimeloyl-D-alanyl-D-alanine -> Undecaprenyl-diphospho-N-acetylmuramoyl-L-alanyl-D-glutamyl-meso-2,6-diaminopimeloyl-D-alanyl-D-alanine + UMP  (cytosol)
   Genes: ERR2221375.contigs.RAST.CDS.1603
   MetaNetX MNXR4101

21. UDP-N-acetylglucosamine-N-acetylmuramyl-(pentapeptide)pyrophosphoryl-undecaprenol N-acetylglucosamine transferase (UAGPT3), EC 2.4.1.227
   UDP-N-acetyl-alpha-D-glucosamine(2-) + Undecaprenyl-diphospho-N-acetylmuramoyl-L-alanyl-D-glutamyl-meso-2,6-diaminopimeloyl-D-alanyl-D-alanine -> proton + Undecaprenyl-diphospho-N-acetylmuramoyl-(N-acetylglucosamine)-L-ala-D-glu-meso-2,6-diaminopimeloyl-D-ala-D-ala + UDP  (cytosol)
   Genes: ERR2221375.contigs.RAST.CDS.1600
   MetaNetX MNXR55985

22. glutamine synthetase (uaagmda) (GLNSP3), EC 6.3.1.2
   ATP + Ammonium + Undecaprenyl-diphospho-N-acetylmuramoyl-(N-acetylglucosamine)-L-ala-D-glu-meso-2,6-diaminopimeloyl-D-ala-D-ala -> ADP + proton + hydrogenphosphate + Undecaprenyl-diphospho-N-acetylmuramoyl-(N-acetylglucosamine)-L-alanyl-D-glutaminyl-meso-2,6-diaminopimeloyl-D-alanyl-D-alanine  (cytosol)
   Genes: ERR2221375.contigs.RAST.CDS.416
   MetaNetX MNXR83021

23. Peptidoglycan subunit synthesis (PEPGLY)
   Peptidoglycan polymer (n-1 subunits) + proton + Undecaprenyl-diphospho-N-acetylmuramoyl-(N-acetylglucosamine)-L-ala-D-glu-meso-2,6-diaminopimeloyl-D-ala-D-ala -> Peptidoglycan polymer (n subunits) + Carbon dioxide + Undecaprenyl diphosphate  (cytosol)
   Genes: ERR2221375.contigs.RAST.CDS.4766 or ERR2221375.contigs.RAST.CDS.653
   MetaNetX MNXR67415

24. undecaprenyl-diphosphatase (UDCPDP), EC 3.6.1.27
   Water + Undecaprenyl diphosphate -> proton + hydrogenphosphate + Undecaprenyl phosphate  (cytosol)
   Genes: ERR2221375.contigs.RAST.CDS.806
   MetaNetX MNXR55989

25. UDP-N-acetylglucosamine:undecaprenylphosphate N-acetylglucosamine -1-phosphate transferase (ACGAMT), EC 2.7.8.33
   UDP-N-acetyl-alpha-D-glucosamine(2-) + Undecaprenyl phosphate -> UMP + Undecaprenyl diphospho N-acetyl-glucosamine  (cytosol)
   Genes: ERR2221375.contigs.RAST.CDS.1435 or ERR2221375.contigs.RAST.CDS.458
   MetaNetX MNXR81467

26. phospho-N-acetylmuramoyl-pentapeptide-transferase (gamma-glutamate) (PAPPT2), EC 2.7.8.13
   UDP-N-acetylmuramoyl-L-alanyl-gamma-D-glutamyl-L-lysyl-D-alanyl-D-alanine + Undecaprenyl phosphate -> Undecaprenyl-diphospho-N-acetylmuramoyl-L-alanyl-gamma-D-glutamyl-L-lysyl-D-alanyl-D-alanine + UMP  (cytosol)
   Genes: ERR2221375.contigs.RAST.CDS.1603
   MetaNetX MNXR55822

27. UDP-N-acetylglucosamine-N-acetylmuramyl-(pentapeptide)pyrophosphoryl-undecaprenol N-acetylglucosamine transferase (UAGPT2), EC 2.4.1.227
   Undecaprenyl-diphospho-N-acetylmuramoyl-L-alanyl-gamma-D-glutamyl-L-lysyl-D-alanyl-D-alanine + UDP-N-acetyl-alpha-D-glucosamine(2-) -> proton + Undecaprenyl-diphospho-N-acetylmuramoyl-(N-acetylglucosamine)-L-alanyl-gamma-D-glutamyl-L-lysyl-D-alanyl-D-alanine + UDP  (cytosol)
   Genes: ERR2221375.contigs.RAST.CDS.1600
   MetaNetX MNXR55984

28. glutamine synthetase (uaaGgla) (GLNSP2), EC 6.3.1.2
   ATP + Ammonium + Undecaprenyl-diphospho-N-acetylmuramoyl-(N-acetylglucosamine)-L-alanyl-gamma-D-glutamyl-L-lysyl-D-alanyl-D-alanine -> ADP + proton + hydrogenphosphate + Undecaprenyl-diphospho-N-acetylmuramoyl-(N-acetylglucosamine)-L-alanyl-D-isoglutaminyl-L-lysyl-D-alanyl-D-alanine  (cytosol)
   Genes: ERR2221375.contigs.RAST.CDS.416
   MetaNetX MNXR83020

29. Undecaprenyl diphosphate synthase (UDCPDPS), EC 2.5.1.31
   Farnesyl diphosphate + 8 Isopentenyl diphosphate -> 8 Diphosphate + Undecaprenyl diphosphate  (cytosol)
   Genes: ERR2221375.contigs.RAST.CDS.765 or ERR2221375.contigs.RAST.CDS.318
   MetaNetX MNXR55990